EMBL GEMs Clostridium hiranonis DSM 13275: 4 hydroxyphenylacetate catabolism
Organism: Clostridium hiranonis DSM 13275
5 reactions and 1 gene.
The model file names no subsystems; reactions are grouped by the subsystem or pathway that their identifiers have in BiGG, VMH, KEGG or MetaCyc, so a group may be only a fragment of its pathway.

1. 2hh24dd hydratase (2HH24DDH)
   H2O + 2-Hydroxyhepta-2-4-dienedioate → 4-Hydroxy-2-ketopimelate  (cytosol)

2. 4h2kpi Lyase (4H2KPILY), EC 4.1.2.52
   4-Hydroxy-2-ketopimelate → Pyruvate + Succinic semialdehyde  (cytosol)

3. 3 4 dihydroxyphenylacetate 2 3 dioxygenase (DHPDO), EC 1.13.11.15
   O2 + 3-4-Dihydroxyphenylacetate → H+ + 2-Hydroxy-5-carboxymethylmuconate-Semialdehyde  (cytosol)

4. 4 carboxy 2 hydroxymuconate 6 semialdehyde dehydrogenase (CMCMSAD), EC 1.2.1.60
   H2O + NAD+ + 2-Hydroxy-5-carboxymethylmuconate-Semialdehyde → 2 H+ + NADH + 5-Carboxymethyl-2-hydroxymuconate  (cytosol)
   Genes: fba

5. 5 carboxymethyl 2 hydroxymuconate delta isomerase (CMHMI), EC 5.3.3.10
   5-Carboxymethyl-2-hydroxymuconate → 5-Carboxy-2-oxohept-3-enedioate  (cytosol)